Tyrosine, Tryptophan, and Phenylalanine Metabolism in an organism or community that the file does not name
Subsystem of SRR9220222.asm1 (Gibbons-Lab/2021_microbiome_course_data), a genome-scale metabolic model of an organism or community that the file does not name. It holds 24 reactions and 37 genes.
The model file names no subsystems; reactions are grouped by the subsystem or pathway that their identifiers have in BiGG, VMH, KEGG or MetaCyc, so a group may be only a fragment of its pathway.

reaction | equation | compartment | EC | gene rule | PMID
3-deoxy-D-arabino-heptulosonate 7-phosphate synthetase | D-Erythrose 4-phosphate + H2O + Phosphoenolpyruvate → 2-Dehydro-3-deoxy-D-arabino-heptonate 7-phosphate + Phosphate | cytosol | 2.5.1.54 | k141_129_13 or k141_315_5 or k141_93_71 | -
3-dehydroquinate synthase | 2-Dehydro-3-deoxy-D-arabino-heptonate 7-phosphate → 3-Dehydroquinate + Phosphate | cytosol | 4.2.3.4 | k141_226_46 or k141_64_1 | -
3-dehydroquinate dehydratase, irreversible | 3-Dehydroquinate → 3-Dehydroshikimate + H2O | cytosol | 4.2.1.10 | k141_258_3 or k141_27_41 or k141_29_4 or k141_64_1 | -
Shikimate dehydrogenase | 3-Dehydroshikimate + H+ + Nicotinamide adenine dinucleotide phosphate - reduced ⇌ Nicotinamide adenine dinucleotide phosphate + Shikimate | cytosol | 1.1.1.25, 1.1.1.282 | k141_176_45 or k141_258_4 or k141_51_7 or k141_64_1 | -
Shikimate kinase | ATP + Shikimate → ADP + H+ + Shikimate 5-phosphate | cytosol | 2.7.1.71 | k141_117_40 or k141_226_46 or k141_226_47 or k141_64_1 | -
3-phosphoshikimate 1-carboxyvinyltransferase | Phosphoenolpyruvate + Shikimate 5-phosphate ⇌ 5-O-(1-Carboxyvinyl)-3-phosphoshikimate + Phosphate | cytosol | 2.5.1.19 | k141_64_1 | -
Chorismate synthase | 5-O-(1-Carboxyvinyl)-3-phosphoshikimate → Chorismate + Phosphate | cytosol | 4.2.3.5 | k141_123_144 | -
Anthranilate synthase | Chorismate + L-Glutamine → Anthranilate + L-Glutamate + H+ + Pyruvate | cytosol | 4.1.3.27 | k141_129_119 or k141_226_23 or k141_300_6 or k141_300_7 or (k141_129_119 and k141_226_23) or (k141_226_23 and k141_300_7) or (k141_300_6 and k141_300_7) or (k141_300_7 and k141_38_68) | -
Anthranilate phosphoribosyltransferase | Anthranilate + 5-Phospho-alpha-D-ribose 1-diphosphate → Diphosphate + N-(5-Phospho-D-ribosyl)anthranilate | cytosol | 2.4.2.18 | k141_300_6 or k141_300_7 | -
Phosphoribosylanthranilate isomerase (irreversible) | N-(5-Phospho-D-ribosyl)anthranilate → 1-(2-Carboxyphenylamino)-1-deoxy-D-ribulose 5-phosphate | cytosol | 5.3.1.24 | k141_300_5 or k141_38_67 | -
Indole-3-glycerol-phosphate synthase | 1-(2-Carboxyphenylamino)-1-deoxy-D-ribulose 5-phosphate + H+ → C'-(3-Indolyl)-glycerol 3-phosphate + CO2 + H2O | cytosol | 4.1.1.48 | k141_226_23 or k141_300_5 | -
Tryptophan synthase (indoleglycerol phosphate) | C'-(3-Indolyl)-glycerol 3-phosphate + L-Serine → Glyceraldehyde 3-phosphate + H2O + L-Tryptophan | cytosol | 4.2.1.20 | k141_300_3 or k141_300_4 or (k141_300_3 and k141_300_4) | -
Tryptophanase (L-tryptophan) | H2O + L-Tryptophan ⇌ Indole + Ammonium + Pyruvate | cytosol | 4.1.99.1 | k141_224_2 | -
Tryptophan synthase (indole) | Indole + L-Serine → H2O + L-Tryptophan | cytosol | 4.2.1.122, 4.2.1.20 | k141_300_4 or (k141_300_3 and k141_300_4) | -
Tryptophan synthase (indoleglycerol phosphate) | C'-(3-Indolyl)-glycerol 3-phosphate → Glyceraldehyde 3-phosphate + Indole | cytosol | 4.1.2.8, 4.2.1.20 | k141_300_3 or k141_300_4 or (k141_300_3 and k141_300_4) | -
Phenylalanine transaminase | 2-Oxoglutarate + L-Phenylalanine ⇌ L-Glutamate + Phenylpyruvate | cytosol | 2.6.1.1, 2.6.1.5, 2.6.1.57, 2.6.1.9 | k141_120_6 or k141_123_103 or k141_14_28 or k141_204_4 or k141_208_27 or k141_23_20 or k141_258_75 or k141_307_60 or k141_38_70 or k141_99_19 | -
Tyrosine transaminase | 2-Oxoglutarate + L-Tyrosine ⇌ 3-(4-Hydroxyphenyl)pyruvate + L-Glutamate | cytosol | 2.6.1.1, 2.6.1.5, 2.6.1.57, 2.6.1.9 | k141_120_6 or k141_123_103 or k141_14_28 or k141_204_4 or k141_208_27 or k141_23_20 or k141_258_75 or k141_307_60 or k141_38_70 or k141_99_19 | -
Tyrosine transaminase  irreversible | 3-(4-Hydroxyphenyl)pyruvate + L-Glutamate → 2-Oxoglutarate + L-Tyrosine | cytosol | 2.6.1.1, 2.6.1.5, 2.6.1.57, 2.6.1.9 | k141_208_27 or k141_99_19 | -
Chorismate mutase | Chorismate → Prephenate | cytosol | 5.4.99.5 | k141_93_72 or k141_93_73 | -
Prephenate dehydrogenase | Nicotinamide adenine dinucleotide + Prephenate → 3-(4-Hydroxyphenyl)pyruvate + CO2 + Nicotinamide adenine dinucleotide - reduced | cytosol | 1.3.1.12 | k141_93_72 | -
Prephenate dehydratase | H+ + Prephenate → CO2 + H2O + Phenylpyruvate | cytosol | 4.2.1.51, 4.2.1.91 | k141_93_73 | -
Quinate dehydrogenase | Nicotinamide adenine dinucleotide + Quinate → 3-Dehydroquinate + H+ + Nicotinamide adenine dinucleotide - reduced | cytosol | 1.1.1.24, 1.1.1.282 | k141_258_4 | -
Quinate dehydrogenase (NADP) | Nicotinamide adenine dinucleotide phosphate + Quinate → 3-Dehydroquinate + H+ + Nicotinamide adenine dinucleotide phosphate - reduced | cytosol | - | k141_258_4 | -
Phospho-L-tyrosine phosphatase (periplasmic) | H2O + Phosphotyrosine → Phosphate + L-Tyrosine | periplasm | - | k141_99_17 | -

Genes: k141_300_6, k141_300_7, k141_129_119, k141_226_23, k141_38_68, k141_93_72, k141_93_73, k141_123_144, k141_129_13, k141_315_5, k141_93_71, k141_226_46, k141_64_1, k141_258_3, k141_27_41, k141_29_4, k141_300_5, k141_120_6, k141_123_103, k141_14_28, k141_204_4, k141_208_27, k141_23_20, k141_258_75, k141_307_60, k141_38_70, k141_99_19, k141_38_67, k141_258_4, k141_176_45, k141_51_7, k141_117_40, k141_226_47, k141_224_2, k141_300_3, k141_300_4, k141_99_17